iSDY_1059 (pascalaldo/bigg_models_data): Glycolysis/Gluconeogenesis
Organism: an organism or community that the file does not name
22 reactions and 31 genes.

1. enolase, EC 4.2.1.11
   D-Glycerate 2-phosphate <=> Phosphoenolpyruvate + H2O  (cytosol)
   Genes: SDY_2996

2. pyruvate kinase, EC 2.7.1.40
   Phosphoenolpyruvate + H+ + ADP => ATP + Pyruvate  (cytosol)
   Genes: SDY_1141 or SDY_1905

3. pyruvate dehydrogenase, EC 1.2.1, 1.2.1.51, 1.2.4.1
   CoA + Pyruvate + NAD+ => NADH + CO2 + Acetyl-CoA  (cytosol)
   Genes: SDY_0144 and SDY_0145 and SDY_0146

4. phosphoenolpyruvate synthase, EC 2.7.9.2
   H2O + ATP + Pyruvate => Phosphoenolpyruvate + AMP + Phosphate + 2 H+  (cytosol)
   Genes: SDY_1794

5. Glucose-1-phosphatase, EC 3.1.3.10
   H2O + D-Glucose 1-phosphate => D-Glucose + Phosphate  (periplasm)
   Genes: SDY_0978

6. phosphoglycerate mutase, EC 5.4.2.1, 5.4.2.11, 5.4.2.12
   D-Glycerate 2-phosphate <=> 3-Phospho-D-glycerate  (cytosol)
   Genes: SDY_4045 or SDY_4656 or SDY_0702

7. phosphoglycerate kinase, EC 2.7.2.3
   3-Phospho-D-glycerate + ATP <=> 3-Phospho-D-glyceroyl phosphate + ADP  (cytosol)
   Genes: SDY_3156

8. glyceraldehyde-3-phosphate dehydrogenase, EC 1.2.1.12, 1.2.1.59
   Phosphate + Glyceraldehyde 3-phosphate + NAD+ <=> NADH + 3-Phospho-D-glyceroyl phosphate + H+  (cytosol)
   Genes: SDY_1488

9. fructose 6-phosphate aldolase, EC 4.1.2
   D-Fructose 6-phosphate <=> Glyceraldehyde 3-phosphate + Dihydroxyacetone  (cytosol)
   Genes: SDY_0762 or SDY_3781

10. fructose-bisphosphate aldolase, EC 4.1.2.13
   D-Fructose 1,6-bisphosphate <=> Glyceraldehyde 3-phosphate + Dihydroxyacetone phosphate  (cytosol)
   Genes: SDY_2270 or SDY_3157

11. triose-phosphate isomerase, EC 5.3.1.1
   Dihydroxyacetone phosphate <=> Glyceraldehyde 3-phosphate  (cytosol)
   Genes: SDY_3826

12. fructose-bisphosphatase, EC 3.1.3.11
   D-Fructose 1,6-bisphosphate + H2O => D-Fructose 6-phosphate + Phosphate  (cytosol)
   Genes: SDY_3819 or SDY_4250

13. phosphofructokinase, EC 2.7.1.11
   D-Fructose 6-phosphate + ATP => D-Fructose 1,6-bisphosphate + H+ + ADP  (cytosol)
   Genes: SDY_3831 or SDY_1816

14. glucose-6-phosphate isomerase, EC 5.3.1.9
   D-Glucose 6-phosphate <=> D-Fructose 6-phosphate  (cytosol)
   Genes: SDY_4226

15. glucose-6-phosphate phosphatase, EC 3.1.3.58, 3.1.3.9
   D-Glucose 6-phosphate + H2O => Phosphate + D-Glucose  (cytosol)
   Genes: ybiV

16. hexokinase (D-glucose:ATP), EC 2.7.1.1, 2.7.1.2
   ATP + D-Glucose => D-Glucose 6-phosphate + H+ + ADP  (cytosol)
   Genes: SDY_2587

17. 1,4-alpha-glucan branching enzyme (glycogen -> bglycogen), EC 2.4.1.18
   Glycogen => branching glycogen  (cytosol)
   Genes: SDY_3578

18. glycogen phosphorylase, EC 2.4.1.1
   branching glycogen + Phosphate => D-Glucose 1-phosphate  (cytosol)
   Genes: SDY_3659 or SDY_3574

19. glucose-1-phosphate adenylyltransferase, EC 2.7.7.27
   H+ + ATP + D-Glucose 1-phosphate => ADPglucose + Diphosphate  (cytosol)
   Genes: SDY_3576

20. glycogen synthase (ADPGlc), EC 2.4.1.21
   ADPglucose => Glycogen + H+ + ADP  (cytosol)
   Genes: SDY_3575

21. glycogen phosphorylase
   Glycogen + Phosphate => D-Glucose 1-phosphate  (cytosol)
   Genes: SDY_3574 or SDY_3659

22. glycogen debranching enzyme (bglycogen -> glycogen), EC 2.4.1.18
   branching glycogen => Glycogen  (cytosol)
   Genes: SDY_3577